Membrane Lipid Metabolism in Burkholderia cepacia ATCC 25416 UCB 717
Subsystem of EMBL GEMs Burkholderia cepacia ATCC 25416 UCB 717, a genome-scale metabolic model of Burkholderia cepacia ATCC 25416 UCB 717. It holds 51 reactions and 45 genes.
The model file names no subsystems; reactions are grouped by the subsystem or pathway that their identifiers have in BiGG, VMH, KEGG or MetaCyc, so a group may be only a fragment of its pathway.

1. Acyl-CoA dehydrogenase (butanoyl-CoA), EC 1.3.99.3
   Butanoyl-CoA + Flavin adenine dinucleotide oxidized <=> Crotonoyl-CoA + Flavin adenine dinucleotide reduced  (cytosol)
   Genes: WP_021158420.1 or WP_021160073.1 or WP_027787349.1 or WP_027789037.1 or WP_027789038.1 or BURCE16_RS17965 [WP_027789617_1]

2. 3-hydroxyacyl-CoA dehydratase (3-hydroxybutanoyl-CoA), EC 4.2.1.55
   (S)-3-Hydroxybutanoyl-CoA <=> Crotonoyl-CoA + H2O  (cytosol)
   Genes: WP_011548529.1 or WP_027787170.1 or WP_027788461.1 or WP_027789613.1 or WP_027790345.1 or WP_027790347.1 or WP_027791732.1

3. Acyl-CoA dehydrogenase (hexanoyl-CoA), EC 1.3.99.3
   Flavin adenine dinucleotide oxidized + Hexanoyl-CoA (n-C6:0CoA) <=> Flavin adenine dinucleotide reduced + Trans-Hex-2-enoyl-CoA  (cytosol)
   Genes: WP_021158420.1 or WP_021160073.1 or WP_027787349.1 or WP_027789037.1 or WP_027789038.1 or BURCE16_RS17965 [WP_027789617_1]

4. 3-hydroxyacyl-CoA dehydratase (3-hydroxyhexanoyl-CoA), EC 4.2.1.74
   (S)-3-Hydroxyhexanoyl-CoA <=> H2O + Trans-Hex-2-enoyl-CoA  (cytosol)
   Genes: WP_011548529.1 or WP_027788461.1 or WP_027789613.1 or WP_027790345.1 or WP_027790347.1 or WP_027791732.1

5. Acyl-CoA dehydrogenase (octanoyl-CoA), EC 1.3.99.3
   Flavin adenine dinucleotide oxidized + Octanoyl-CoA (n-C8:0CoA) <=> Flavin adenine dinucleotide reduced + Trans-Oct-2-enoyl-CoA  (cytosol)
   Genes: WP_021158420.1 or WP_021160073.1 or WP_027787349.1 or WP_027789037.1 or WP_027789038.1

6. 3-hydroxyacyl-CoA dehydratase (3-hydroxyoctanoyl-CoA), EC 4.2.1.74
   (S)-3-Hydroxyoctanoyl-CoA <=> H2O + Trans-Oct-2-enoyl-CoA  (cytosol)
   Genes: WP_011548529.1 or WP_027788461.1 or WP_027789613.1 or WP_027790345.1 or WP_027790347.1 or WP_027791732.1

7. Acyl-CoA dehydrogenase (dodecanoyl-CoA), EC 1.3.99.3
   Dodecanoyl-CoA (n-C12:0CoA) + Flavin adenine dinucleotide oxidized => Trans-Dodec-2-enoyl-CoA + Flavin adenine dinucleotide reduced  (cytosol)
   Genes: WP_021158420.1 or WP_021160073.1 or WP_027787349.1 or WP_027789037.1 or WP_027789038.1

8. 3-hydroxyacyl-CoA dehydratase (3-hydroxydodecanoyl-CoA), EC 4.2.1.74
   (S)-3-Hydroxydodecanoyl-CoA <=> Trans-Dodec-2-enoyl-CoA + H2O  (cytosol)
   Genes: WP_011548529.1 or WP_027788461.1 or WP_027789613.1 or WP_027790345.1 or WP_027790347.1 or WP_027791732.1

9. Acyl-CoA dehydrogenase (tetradecanoyl-CoA), EC 1.3.99.3
   Flavin adenine dinucleotide oxidized + Tetradecanoyl-CoA (n-C14:0CoA) <=> Flavin adenine dinucleotide reduced + Trans-Tetradec-2-enoyl-CoA  (cytosol)
   Genes: WP_021158420.1 or WP_021160073.1 or WP_027787349.1 or WP_027789037.1 or WP_027789038.1

10. 3-cis-2-trans-enoyl-CoA isomerase, EC 5.3.3.8
   Tetradecenoyl-CoA (n-C14:1CoA) <=> Trans-Tetradec-2-enoyl-CoA  (cytosol)
   Genes: WP_011548529.1 or WP_027789613.1 or WP_027790345.1 or WP_027790347.1 or WP_027790351.1 or WP_027791732.1

11. 3-hydroxyacyl-CoA dehydratase (3-hydroxytetradecanoyl-CoA), EC 4.2.1.74
   (S)-3-Hydroxytetradecanoyl-CoA <=> H2O + Trans-Tetradec-2-enoyl-CoA  (cytosol)
   Genes: WP_011548529.1 or WP_027788461.1 or WP_027789613.1 or WP_027790345.1 or WP_027790347.1 or WP_027791732.1

12. Acyl-CoA dehydrogenase (octadecanoyl-CoA)
   Flavin adenine dinucleotide oxidized + Stearoyl-CoA (n-C18:0CoA) <=> Flavin adenine dinucleotide reduced + Trans-Octadec-2-enoyl-CoA  (cytosol)
   Genes: WP_021158420.1 or WP_021160073.1 or WP_027787349.1 or WP_027789037.1 or WP_027789038.1

13. 3-cis-2-trans-enoyl-CoA isomerase, EC 5.3.3.8
   Octadecenoyl-CoA (n-C18:1CoA) <=> Trans-Octadec-2-enoyl-CoA  (cytosol)
   Genes: WP_011548529.1 or WP_027789613.1 or WP_027790345.1 or WP_027790347.1 or WP_027790351.1 or WP_027791732.1

14. 3-hydroxyacyl-CoA dehydratase (3-hydroxyoctadecanoyl-CoA), EC 4.2.1.134
   (S)-3-Hydroxyoctadecanoyl-CoA <=> H2O + Trans-Octadec-2-enoyl-CoA  (cytosol)
   Genes: WP_011548529.1 or WP_027789613.1 or WP_027790345.1 or WP_027790347.1 or WP_027791732.1

15. 3-cis-2-trans-enoyl-CoA isomerase, EC 5.3.3.8
   Hexadecenoyl-CoA (n-C16:1CoA) <=> Trans-Hexadec-2-enoyl-CoA  (cytosol)
   Genes: WP_011548529.1 or WP_027789613.1 or WP_027790345.1 or WP_027790347.1 or WP_027790351.1 or WP_027791732.1

16. Acyl-CoA dehydrogenase (hexadecanoyl-CoA), EC 1.3.99.3
   Flavin adenine dinucleotide oxidized + Palmitoyl-CoA (n-C16:0CoA) <=> Flavin adenine dinucleotide reduced + Trans-Hexadec-2-enoyl-CoA  (cytosol)
   Genes: WP_021158420.1 or WP_021160073.1 or WP_027787349.1 or WP_027789037.1 or WP_027789038.1

17. 3-hydroxyacyl-CoA dehydratase (3-hydroxyhexadecanoyl-CoA), EC 4.2.1.74
   (S)-3-Hydroxyhexadecanoyl-CoA <=> H2O + Trans-Hexadec-2-enoyl-CoA  (cytosol)
   Genes: WP_011548529.1 or WP_027788461.1 or WP_027789613.1 or WP_027790345.1 or WP_027790347.1 or WP_027791732.1

18. Acetyl-CoA C-acetyltransferase, EC 2.3.1.9
   2 Acetyl-CoA <=> Acetoacetyl-CoA + Coenzyme A  (cytosol)
   Genes: WP_027787251.1 or WP_027788464.1 or WP_027789116.1 or WP_027789158.1 or WP_027790164.1 or WP_027791721.1 or WP_027791727.1 or WP_027792376.1

19. 3-hydroxyacyl-CoA dehydrogenase (acetoacetyl-CoA), EC 1.1.1.35
   Acetoacetyl-CoA + H+ + Nicotinamide adenine dinucleotide - reduced <=> (S)-3-Hydroxybutanoyl-CoA + Nicotinamide adenine dinucleotide  (cytosol)
   Genes: BURCE16_RS17410 [WP_027789700_1] or WP_027790842.1 or WP_027792377.1

20. 3-hydroxyacyl-CoA dehydrogenase (acetoacetyl-CoA), EC 1.1.1.35
   (S)-3-Hydroxybutanoyl-CoA + Nicotinamide adenine dinucleotide => Acetoacetyl-CoA + H+ + Nicotinamide adenine dinucleotide - reduced  (cytosol)
   Genes: WP_027787170.1 or WP_027790351.1 or WP_027792242.1

21. 3-ketoacyl-CoA thiolase, EC 2.3.1.9
   Acetoacetyl-CoA + Coenzyme A => 2 Acetyl-CoA  (cytosol)
   Genes: WP_027791727.1 or BURCE16_RS35580 [WP_027792243_1] or WP_027792268.1

22. Acetyl-CoA C-acyltransferase (butanoyl-CoA) (r), EC 2.3.1.9
   Acetyl-CoA + Butanoyl-CoA <=> 3-Oxohexanoyl-CoA + Coenzyme A  (cytosol)
   Genes: WP_027787251.1 or WP_027789158.1 or WP_027791727.1 or WP_027792376.1

23. 3-hydroxyacyl-CoA dehydrogenase (3-oxohexanoyl-CoA), EC 1.1.1.35
   3-Oxohexanoyl-CoA + H+ + Nicotinamide adenine dinucleotide - reduced <=> (S)-3-Hydroxyhexanoyl-CoA + Nicotinamide adenine dinucleotide  (cytosol)
   Genes: BURCE16_RS14810 [WP_021158421_1] or BURCE16_RS17410 [WP_027789700_1] or WP_027790842.1 or WP_027792377.1

24. 3-hydroxyacyl-CoA dehydrogenase (3-oxohexanoyl-CoA), EC 1.1.1.35
   (S)-3-Hydroxyhexanoyl-CoA + Nicotinamide adenine dinucleotide => 3-Oxohexanoyl-CoA + H+ + Nicotinamide adenine dinucleotide - reduced  (cytosol)
   Genes: WP_027790351.1 or WP_027792242.1

25. Acetyl-CoA C-acyltransferase (hexanoyl-CoA) (r), EC 2.3.1.9
   Acetyl-CoA + Hexanoyl-CoA (n-C6:0CoA) <=> 3-Oxooctanoyl-CoA + Coenzyme A  (cytosol)
   Genes: WP_027789158.1 or WP_027791727.1 or WP_027792376.1

26. 3-hydroxyacyl-CoA dehydrogenase (3-oxooctanoyl-CoA), EC 1.1.1.35
   3-Oxooctanoyl-CoA + H+ + Nicotinamide adenine dinucleotide - reduced <=> (S)-3-Hydroxyoctanoyl-CoA + Nicotinamide adenine dinucleotide  (cytosol)
   Genes: BURCE16_RS14810 [WP_021158421_1] or BURCE16_RS17410 [WP_027789700_1] or WP_027790842.1 or WP_027792377.1

27. 3-hydroxyacyl-CoA dehydrogenase (3-oxooctanoyl-CoA), EC 1.1.1.35
   (S)-3-Hydroxyoctanoyl-CoA + Nicotinamide adenine dinucleotide => 3-Oxooctanoyl-CoA + H+ + Nicotinamide adenine dinucleotide - reduced  (cytosol)
   Genes: WP_027790351.1 or WP_027792242.1

28. Acetyl-CoA C-acyltransferase (octanoyl-CoA) (r), EC 2.3.1.9
   Acetyl-CoA + Octanoyl-CoA (n-C8:0CoA) <=> 3-Oxodecanoyl-CoA + Coenzyme A  (cytosol)
   Genes: WP_027789158.1 or WP_027791727.1 or WP_027792376.1

29. 3-hydroxyacyl-CoA dehydrogenase (3-oxodecanoyl-CoA), EC 1.1.1.35
   3-Oxodecanoyl-CoA + H+ + Nicotinamide adenine dinucleotide - reduced <=> (S)-3-Hydroxydecanoyl-CoA + Nicotinamide adenine dinucleotide  (cytosol)
   Genes: BURCE16_RS14810 [WP_021158421_1] or BURCE16_RS17410 [WP_027789700_1] or WP_027790842.1 or WP_027792377.1

30. 3-hydroxyacyl-CoA dehydratase (3-hydroxydecanoyl-CoA), EC 4.2.1.74
   (S)-3-Hydroxydecanoyl-CoA <=> Trans-Dec-2-enoyl-CoA + H2O  (cytosol)
   Genes: WP_011548529.1 or WP_027788461.1 or WP_027789613.1 or WP_027790345.1 or WP_027790347.1 or WP_027791732.1

31. Acyl-CoA dehydrogenase (decanoyl-CoA), EC 1.3.99.3
   Decanoyl-CoA (n-C10:0CoA) + Flavin adenine dinucleotide oxidized <=> Trans-Dec-2-enoyl-CoA + Flavin adenine dinucleotide reduced  (cytosol)
   Genes: WP_021158420.1 or WP_021160073.1 or WP_027787349.1 or WP_027789037.1 or WP_027789038.1

32. 3-hydroxyacyl-CoA dehydrogenase (3-oxodecanoyl-CoA), EC 1.1.1.35
   (S)-3-Hydroxydecanoyl-CoA + Nicotinamide adenine dinucleotide => 3-Oxodecanoyl-CoA + H+ + Nicotinamide adenine dinucleotide - reduced  (cytosol)
   Genes: WP_027790351.1 or WP_027792242.1

33. Acetyl-CoA C-acyltransferase (dodecanoyl-CoA) (r), EC 2.3.1.9
   Acetyl-CoA + Dodecanoyl-CoA (n-C12:0CoA) <=> 3-Oxotetradecanoyl-CoA + Coenzyme A  (cytosol)
   Genes: WP_027789158.1 or WP_027791727.1 or WP_027792376.1

34. 3-hydroxyacyl-CoA dehydrogenase (3-oxotetradecanoyl-CoA), EC 1.1.1.35
   3-Oxotetradecanoyl-CoA + H+ + Nicotinamide adenine dinucleotide - reduced <=> (S)-3-Hydroxytetradecanoyl-CoA + Nicotinamide adenine dinucleotide  (cytosol)
   Genes: BURCE16_RS14810 [WP_021158421_1] or BURCE16_RS17410 [WP_027789700_1] or WP_027790842.1 or WP_027792377.1

35. 3-hydroxyacyl-CoA dehydrogenase (3-oxotetradecanoyl-CoA), EC 1.1.1.35
   (S)-3-Hydroxytetradecanoyl-CoA + Nicotinamide adenine dinucleotide => 3-Oxotetradecanoyl-CoA + H+ + Nicotinamide adenine dinucleotide - reduced  (cytosol)
   Genes: WP_027790351.1 or WP_027792242.1

36. Acetyl-CoA C-acyltransferase (tetradecanoyl-CoA) (r), EC 2.3.1.9
   Acetyl-CoA + Tetradecanoyl-CoA (n-C14:0CoA) <=> 3-Oxohexadecanoyl-CoA + Coenzyme A  (cytosol)
   Genes: WP_027789158.1 or WP_027791727.1 or WP_027792376.1

37. 3-hydroxyacyl-CoA dehydrogenase (3-oxohexadecanoyl-CoA), EC 1.1.1.35
   3-Oxohexadecanoyl-CoA + H+ + Nicotinamide adenine dinucleotide - reduced <=> (S)-3-Hydroxyhexadecanoyl-CoA + Nicotinamide adenine dinucleotide  (cytosol)
   Genes: BURCE16_RS14810 [WP_021158421_1] or BURCE16_RS17410 [WP_027789700_1] or WP_027790842.1 or WP_027792377.1

38. 3-hydroxyacyl-CoA dehydrogenase (3-oxohexadecanoyl-CoA), EC 1.1.1.35
   (S)-3-Hydroxyhexadecanoyl-CoA + Nicotinamide adenine dinucleotide => 3-Oxohexadecanoyl-CoA + H+ + Nicotinamide adenine dinucleotide - reduced  (cytosol)
   Genes: WP_027790351.1 or WP_027792242.1

39. Acetyl-CoA acyltransferase (hexadecanoyl-CoA), (r)
   3-Oxooctadecanoyl-CoA + Coenzyme A <=> Acetyl-CoA + Palmitoyl-CoA (n-C16:0CoA)  (cytosol)
   Genes: WP_027791727.1 or WP_027792376.1

40. Acetyl-CoA carboxylase, EC 6.4.1.2
   Acetyl-CoA + ATP + Bicarbonate => ADP + H+ + Malonyl-CoA + Phosphate  (cytosol)
   Genes: BURCE16_RS11270 [WP_006478433_1] and accD [WP_021158729_1] and accB [WP_021161889_1] and accC [WP_021161890_1]

41. Malonyl-CoA-ACP transacylase, EC 2.3.1.86
   Acyl carrier protein + Malonyl-CoA <=> Coenzyme A + Malonyl-[acyl-carrier protein]  (cytosol)
   Genes: WP_027787891.1 or WP_027788010.1 or (acpP [WP_004197638_1] and WP_027788010.1)

42. Beta-ketoacyl-ACP synthase, EC 2.3.1.86
   Acetyl-ACP + H+ + Malonyl-[acyl-carrier protein] => Acyl carrier protein + Acetoacetyl-ACP + CO2  (cytosol)
   Genes: fabF [WP_021159697_1] or WP_027789122.1 or WP_027792381.1 or WP_027792382.1

43. Acetyl-CoA ACP transacylase, EC 2.3.1.86
   Acyl carrier protein + Acetyl-CoA <=> Acetyl-ACP + Coenzyme A  (cytosol)
   Genes: fabF [WP_021159697_1] or BURCE16_RS05500 [WP_027788011_1] or WP_027789122.1 or WP_027792381.1 or (acpP [WP_004197638_1] and BURCE16_RS05500 [WP_027788011_1])

44. Beta-ketoacyl-ACP synthase (2), EC 2.3.1.180
   Acetyl-CoA + H+ + Malonyl-[acyl-carrier protein] => Acetoacetyl-ACP + CO2 + Coenzyme A  (cytosol)
   Genes: fabF [WP_021159697_1] or BURCE16_RS05500 [WP_027788011_1] or WP_027789122.1 or WP_027792381.1

45. 3-hydroxy-myristoyl-ACP synthesis
   Dodecanoyl-ACP (n-C12:0ACP) + 2 H+ + Malonyl-[acyl-carrier protein] + Nicotinamide adenine dinucleotide phosphate - reduced => (R)-3-Hydroxytetradecanoyl-[acyl-carrier protein] + Acyl carrier protein + CO2 + Nicotinamide adenine dinucleotide phosphate  (cytosol)
   Genes: fabG [WP_006476504_1] and fabF [WP_021159697_1]

46. Malonyl-ACP decarboxylase, EC 4.1.1.87
   H+ + Malonyl-[acyl-carrier protein] => Acetyl-ACP + CO2  (cytosol)
   Genes: fabF [WP_021159697_1] or WP_027789122.1 or WP_027790701.1 or WP_027792381.1 or (WP_027787894.1 and WP_027787895.1)

47. Acetyl-CoA C-acyltransferase (decanoyl-CoA) (r), EC 2.3.1.9
   3-Oxododecanoyl-CoA + Coenzyme A => Acetyl-CoA + Decanoyl-CoA (n-C10:0CoA)  (cytosol)
   Genes: WP_027789158.1 or WP_027791727.1 or WP_027792376.1

48. 3-hydroxyacyl-CoA dehydrogenase (3-oxododecanoyl-CoA), EC 1.1.1.35
   3-Oxododecanoyl-CoA + H+ + Nicotinamide adenine dinucleotide - reduced <=> (S)-3-Hydroxydodecanoyl-CoA + Nicotinamide adenine dinucleotide  (cytosol)
   Genes: BURCE16_RS14810 [WP_021158421_1] or BURCE16_RS17410 [WP_027789700_1] or WP_027790842.1 or WP_027792377.1

49. 3-hydroxyacyl-CoA dehydrogenase (3-oxododecanoyl-CoA), EC 1.1.1.35
   (S)-3-Hydroxydodecanoyl-CoA + Nicotinamide adenine dinucleotide => 3-Oxododecanoyl-CoA + H+ + Nicotinamide adenine dinucleotide - reduced  (cytosol)
   Genes: WP_027790351.1 or WP_027792242.1

50. 3-hydroxyacyl-CoA dehydrogenase (3-oxooctadecanoyl-CoA), peroxisomal, EC 1.1.1.35
   3-Oxooctadecanoyl-CoA + H+ + Nicotinamide adenine dinucleotide - reduced <=> (S)-3-Hydroxyoctadecanoyl-CoA + Nicotinamide adenine dinucleotide  (cytosol)
   Genes: BURCE16_RS17410 [WP_027789700_1] or WP_027790842.1 or WP_027792377.1

51. 3-hydroxyacyl-CoA dehydrogenase (3-oxooctadecanoyl-CoA), EC 1.1.1.35
   (S)-3-Hydroxyoctadecanoyl-CoA + Nicotinamide adenine dinucleotide => 3-Oxooctadecanoyl-CoA + H+ + Nicotinamide adenine dinucleotide - reduced  (cytosol)
   Genes: WP_027790351.1

Genes: WP_027787251.1, WP_027788464.1, WP_027789116.1, WP_027789158.1, WP_027790164.1, WP_027791721.1, WP_027791727.1, WP_027792376.1, BURCE16_RS11270, accD, accB, accC, WP_021158420.1, WP_021160073.1, WP_027787349.1, WP_027789037.1, WP_027789038.1, BURCE16_RS17965, fabF, BURCE16_RS05500, WP_027789122.1, WP_027792381.1, acpP, WP_011548529.1, WP_027789613.1, WP_027790345.1, WP_027790347.1, WP_027790351.1, WP_027791732.1, WP_027787170.1, WP_027788461.1, BURCE16_RS17410, WP_027790842.1, WP_027792377.1, WP_027792242.1, BURCE16_RS14810, WP_027792382.1, fabG, BURCE16_RS35580, WP_027792268.1, WP_027790701.1, WP_027787894.1, WP_027787895.1, WP_027787891.1, WP_027788010.1